# Metabolic pathways - Nestor notabilis (Kea) (part 5 of 12)
KEGG pathway nnt01100
Organism: Nestor notabilis (Kea) (Eukaryotes > Animals > Birds > Psittaciformes)
Projected from a reference pathway through KEGG orthologs, so not all of it need apply to this organism.

[GPI-anchor biosynthesis, core oligosaccharide (module M00065, partly present)]
2) (GlcNAc)1 (Ino-P)1 <=> (GlcN)1 (Ino-P)1. G00143 + H2O <=> G00144 + Acetate (R05917, EC 3.5.1.89). Catalysed by N-acetylglucosaminylphosphatidylinositol deacetylase: PIGL (104406373).
3) (GlcN)1 (Ino-P)1 <=> (GlcN)1 (Ino(acyl)-P)1. G00144 + Palmitoyl-CoA <=> G00145 + CoA (R05918, EC 2.3.-.-). Catalysed by glucosaminylphosphatidylinositol acyltransferase: PIGW (104399007).
4) (GlcN)1 (Ino(acyl)-P)1 <=> (GlcN)1 (Ino(acyl)-P)1 (Man)1. Dolichyl phosphate D-mannose + G00145 <=> Dolichyl phosphate + G00146 (R05919, EC 2.4.1.-). Catalysed by GPI mannosyltransferase 1 subunit M: PIGM (104412288); GPI mannosyltransferase 1 subunit X: PIGX (104400083).
5) (GlcN)1 (Ino(acyl)-P)1 (Man)1 <=> (GlcN)1 (Ino(acyl)-P)1 (Man)2. G00146 + Dolichyl phosphate D-mannose <=> G13128 + Dolichyl phosphate (R12350, EC 2.4.1.-). Catalysed by GPI mannosyltransferase 2: PIGV (104404292).
6) (GlcN)1 (Ino(acyl)-P)1 (Man)2 <=> (GlcN)1 (Ino(acyl)-P)1 (Man)2 (EtN)1 (P)1. G13128 + Phosphatidylethanolamine <=> G00148 + 1,2-Diacyl-sn-glycerol (R12351, EC 2.7.-.-). Catalysed by GPI ethanolamine phosphate transferase 1: PIGN (104401632).
7) (GlcN)1 (Ino(acyl)-P)1 (Man)2 (EtN)1 (P)1 <=> (GlcN)1 (Ino(acyl)-P)1 (Man)3 (EtN)1 (P)1. Dolichyl phosphate D-mannose + G00148 <=> Dolichyl phosphate + G00149 (R05922, EC 2.4.1.-). Catalysed by GPI mannosyltransferase 3: PIGB (104404719).
8) (GlcN)1 (Ino(acyl)-P)1 (Man)3 (EtN)1 (P)1 <=> (GlcN)1 (Ino(acyl)-P)1 (Man)3 (EtN)2 (P)2. Phosphatidylethanolamine + G00149 <=> 1,2-Diacyl-sn-glycerol + G13044 (R08107, EC 2.7.-.-). Catalysed by GPI ethanolamine phosphate transferase 3 subunit O: PIGO (104399074).
9) (GlcN)1 (Ino(acyl)-P)1 (Man)3 (EtN)2 (P)2 <=> (GlcN)1 (Ino(acyl)-P)1 (Man)3 (EtN)3 (P)3. Phosphatidylethanolamine + G13044 <=> 1,2-Diacyl-sn-glycerol + G13152 (R12702, EC 2.7.-.-). Catalysed by ethanolamine phosphate transferase 2 subunit G: PIGG (104403697).

[Methionine salvage pathway (module M00034, partly present)]
1) L-Methionine <=> S-Adenosyl-L-methionine. Reaction R00177 (MAT2B, 104411345), as in step 1 of module M00035.
2) S-Adenosyl-L-methionine <=> S-Adenosylmethioninamine. S-Adenosyl-L-methionine + H+ <=> S-Adenosylmethioninamine + CO2 (R00178, EC 4.1.1.50). Catalysed by S-adenosylmethionine decarboxylase: AMD1 (104400238).
3) S-Adenosylmethioninamine <=> 5'-Methylthioadenosine. S-Adenosylmethioninamine + Putrescine <=> 5'-Methylthioadenosine + Spermidine (R01920, EC 2.5.1.16). Catalysed by spermidine synthase: SRM (104400492).
4) 5'-Methylthioadenosine <=> 5-Methylthio-D-ribose. Reaction R01401. No gene is listed for this step.
5) 5-Methylthio-D-ribose <=> S-Methyl-5-thio-D-ribose 1-phosphate. Reaction R04143. No gene is listed for this step.
Alternative to steps 4-5: 5'-Methylthioadenosine <=> S-Methyl-5-thio-D-ribose 1-phosphate. 5'-Methylthioadenosine + Orthophosphate <=> Adenine + S-Methyl-5-thio-D-ribose 1-phosphate (R01402, EC 2.4.2.28). Catalysed by 5'-methylthioadenosine phosphorylase: MTAP (104400423); purine-nucleoside/S-methyl-5'-thioadenosine phosphorylase / adenosine deaminase: LACC1.
6) S-Methyl-5-thio-D-ribose 1-phosphate <=> S-Methyl-5-thio-D-ribulose 1-phosphate. Reaction R04420. No gene is listed for this step.
7) S-Methyl-5-thio-D-ribulose 1-phosphate <=> 2,3-Diketo-5-methylthiopentyl-1-phosphate. S-Methyl-5-thio-D-ribulose 1-phosphate <=> 2,3-Diketo-5-methylthiopentyl-1-phosphate + H2O (R07392, EC 4.2.1.109). Catalysed by methylthioribulose-1-phosphate dehydratase: APIP (104407528).
8) 2,3-Diketo-5-methylthiopentyl-1-phosphate <=> 2-Hydroxy-3-keto-5-methylthiopentenyl-1-phosphate. Reaction R07393. No gene is listed for this step.
9) 2-Hydroxy-3-keto-5-methylthiopentenyl-1-phosphate <=> 1,2-Dihydroxy-5-(methylthio)pent-1-en-3-one. Reaction R07394. No gene is listed for this step.
Alternative to steps 8-9: 2,3-Diketo-5-methylthiopentyl-1-phosphate <=> 1,2-Dihydroxy-5-(methylthio)pent-1-en-3-one. 2,3-Diketo-5-methylthiopentyl-1-phosphate + H2O <=> 1,2-Dihydroxy-5-(methylthio)pent-1-en-3-one + Orthophosphate (R07395, EC 3.1.3.77). Catalysed by enolase-phosphatase E1: ENOPH1 (104406930).
10) 1,2-Dihydroxy-5-(methylthio)pent-1-en-3-one <=> 4-Methylthio-2-oxobutanoic acid. 1,2-Dihydroxy-5-(methylthio)pent-1-en-3-one + Oxygen <=> 4-Methylthio-2-oxobutanoic acid + Formate (R07364, EC 1.13.11.54). Catalysed by 1,2-dihydroxy-3-keto-5-methylthiopentene dioxygenase: ADI1 (104400601).
11) 4-Methylthio-2-oxobutanoic acid <=> L-Methionine. 4-Methylthio-2-oxobutanoic acid + L-Glutamate <=> L-Methionine + 2-Oxoglutarate (R07396, EC 2.6.1.5). Catalysed by tyrosine aminotransferase: TAT.

[Photorespiration (module M00532, partly present)]
1) D-Ribulose 1,5-bisphosphate <=> 2-Phosphoglycolate + 3-Phospho-D-glycerate. Reaction R03140. No gene is listed for this step.
2) 2-Phosphoglycolate <=> Glycolate. Reaction R01334. No gene is listed for this step.
3) Glycolate + Oxygen <=> Glyoxylate + Hydrogen peroxide (R00475, EC 1.1.3.15). Catalysed by (S)-2-hydroxy-acid oxidase: HAO1 (104406731), HAO2 (104410258).
4) Hydrogen peroxide => Oxygen. 2 Hydrogen peroxide <=> Oxygen + 2 H2O (R00009, EC 1.11.1.6). Catalysed by catalase: CAT (104400126).
5) From the product of step 3: Glyoxylate + L-Glutamate <=> 2-Oxoglutarate + Glycine. Glycine + 2-Oxoglutarate <=> Glyoxylate + L-Glutamate (R00372, EC 2.6.1.44). Catalysed by alanine-glyoxylate transaminase / (R)-3-amino-2-methylpropionate-pyruvate transaminase: AGXT2 (104413658); alanine-glyoxylate transaminase / serine-glyoxylate transaminase / serine-pyruvate transaminase: AGXT (104404711).
Alternative to step 5: Glyoxylate <=> Glycine. L-Alanine + Glyoxylate <=> Pyruvate + Glycine (R00369, EC 2.6.1.44). Catalysed by alanine-glyoxylate transaminase / (R)-3-amino-2-methylpropionate-pyruvate transaminase: AGXT2; alanine-glyoxylate transaminase / serine-glyoxylate transaminase / serine-pyruvate transaminase: AGXT.
6) Glycine <=> L-Serine. Reaction R00945 (SHMT1, SHMT2), as in step 1 of module M00141.
7) L-Serine + Glyoxylate <=> Hydroxypyruvate + Glycine (R00588, EC 2.6.1.45). Catalysed by alanine-glyoxylate transaminase / serine-glyoxylate transaminase / serine-pyruvate transaminase: AGXT.
8) Hydroxypyruvate <=> D-Glycerate. D-Glycerate + NAD+ <=> Hydroxypyruvate + NADH + H+ (R01388, EC 1.1.1.81). Catalysed by glyoxylate/hydroxypyruvate reductase: GRHPR (104399190). Alternatively: D-Glycerate + NADP+ <=> Hydroxypyruvate + NADPH + H+ (R01392, EC 1.1.1.79, 1.1.1.81). Catalysed by glyoxylate/hydroxypyruvate reductase: GRHPR.
9) D-Glycerate <=> 3-Phospho-D-glycerate. Reaction R01514. No gene is listed for this step.
10) From the product of step 7: Glycine <=> Ammonia. Reaction R01221 (GLDC, 104399046, AMT, GCSH), as in step 4 of module M00621.

[N-glycan biosynthesis, complex type (module M00075, partly present)]
1) (GlcNAc)3 (Man)5 (Asn)1 <=> (GlcNAc)3 (Man)3 (Asn)1. Reaction R05984. No gene is listed for this step.
2) (GlcNAc)3 (Man)3 (Asn)1 <=> (GlcNAc)4 (Man)3 (Asn)1. UDP-N-acetyl-D-glucosamine + G00014 <=> UDP + G00015 (R05985, EC 2.4.1.143). Catalysed by alpha-1,6-mannosyl-glycoprotein beta-1,2-N-acetylglucosaminyltransferase: MGAT2 (104412502).
3) (GlcNAc)4 (Man)3 (Asn)1 <=> (GlcNAc)5 (Man)3 (Asn)1. UDP-N-acetyl-D-glucosamine + G00015 <=> UDP + G00019 (R05986, EC 2.4.1.144). Catalysed by beta-1,4-mannosyl-glycoprotein beta-1,4-N-acetylglucosaminyltransferase: MGAT3 (104405368).
4) From the product of step 2: (GlcNAc)4 (Man)3 (Asn)1 <=> (GlcNAc)5 (Man)3 (Asn)1. UDP-N-acetyl-D-glucosamine + G00015 <=> UDP + G00020 (R05987, EC 2.4.1.145). Catalysed by alpha-1,3-mannosylglycoprotein beta-1,4-N-acetylglucosaminyltransferase A/B: MGAT4B (104400470), 104402737, 104413552.
5) (GlcNAc)5 (Man)3 (Asn)1 <=> (GlcNAc)6 (Man)3 (Asn)1. UDP-N-acetyl-D-glucosamine + G00020 <=> UDP + G00021 (R05991, EC 2.4.1.155). Catalysed by alpha-1,3(6)-mannosylglycoprotein beta-1,6-N-acetyl-glucosaminyltransferase: MGAT5 (104407813); mannosyl alpha-1,6-glycoprotein beta-1,6-N-acetyl-glucosaminyltransferase, isozyme B: MGAT5B (104408764).
6) (GlcNAc)6 (Man)3 (Asn)1 <=> (GlcNAc)7 (Man)3 (Asn)1. UDP-N-acetyl-D-glucosamine + G00021 <=> UDP + G00022 (R05992, EC 2.4.1.201). Catalysed by alpha-1,3-mannosylglycoprotein beta-1,4-N-acetylglucosaminyltransferase C: 104407922, MGAT4C (104408059).
7) From the product of step 2: (GlcNAc)4 (Man)3 (Asn)1 <=> Core fucose. GDP-L-fucose + G00015 <=> GDP + Core fucose (R05988, EC 2.4.1.68). Catalysed by glycoprotein 6-alpha-L-fucosyltransferase: FUT8 (104409540).
8) Core fucose <=> (Gal)2 (GlcNAc)4 (LFuc)1 (Man)3 (Asn)1. 2 UDP-D-galactose + Core fucose <=> 2 UDP + G00017 (R05989, EC 2.4.1.38). Catalysed by beta-1,4-galactosyltransferase 1: B4GALT1 (104406822); beta-1,4-galactosyltransferase 2: B4GALT2 (104403726); beta-1,4-galactosyltransferase 3: B4GALT3 (104412009).
9) (Gal)2 (GlcNAc)4 (LFuc)1 (Man)3 (Asn)1 <=> DS 3. 2 CMP-N-acetylneuraminate + G00017 <=> 2 CMP + DS 3 (R05990, EC 2.4.3.1). Catalysed by beta-galactoside alpha-2,6-sialyltransferase (sialyltransferase 1): ST6GAL1 (104407753).

[O-glycan biosynthesis, mannose type (core M3) (module M00872, partly present)]
1) Dolichyl phosphate D-mannose + [Protein]-L-serine <=> (Man)1 (Ser/Thr)1. Dolichyl phosphate D-mannose + [Protein]-L-serine <=> Dolichyl phosphate + G13027 (R07620, EC 2.4.1.109). Catalysed by dolichyl-phosphate-mannose-protein mannosyltransferase: POMT2 (104412013), POMT1 (104412832).
2) (Man)1 (Ser/Thr)1 <=> (GlcNAc)1 (Man)1 (Ser/Thr)1. UDP-N-acetyl-D-glucosamine + G13027 <=> UDP + G13087 (R11407, EC 2.4.1.312). Catalysed by protein O-mannose beta-1,4-N-acetylglucosaminyltransferase: POMGNT2 (104403025).
3) (GlcNAc)1 (Man)1 (Ser/Thr)1 <=> O-mannose core M3. G13087 + UDP-N-acetyl-D-galactosamine <=> O-mannose core M3 + UDP (R12292, EC 2.4.1.313). Catalysed by beta-1,3-N-acetylgalactosaminyltransferase 2: B3GALNT2 (104405655).
4) O-mannose core M3 <=> Phospho-core M3. O-mannose core M3 + ATP <=> Phospho-core M3 + ADP (R12293, EC 2.7.1.183). Catalysed by glycoprotein-mannosyl O6-kinase: POMK (104413156).
5) New starting compound: CTP + D-Ribitol 5-phosphate <=> CDP-ribitol. Reaction R02921. No gene is listed for this step.
6) CDP-ribitol + Phospho-core M3 <=> (GalNAc)1 (GlcNAc)1 (Man)1 (Rib-ol)1 (P)2 (Ser/Thr)1. Phospho-core M3 + CDP-ribitol <=> G13093 + CMP (R12294, EC 2.7.8.-). Catalysed by fukutin: FKTN (104406802).
7) (GalNAc)1 (GlcNAc)1 (Man)1 (Rib-ol)1 (P)2 (Ser/Thr)1 <=> (GalNAc)1 (GlcNAc)1 (Man)1 (Rib-ol)2 (P)3 (Ser/Thr)1. Reaction R12295. No gene is listed for this step.
8) (GalNAc)1 (GlcNAc)1 (Man)1 (Rib-ol)2 (P)3 (Ser/Thr)1 <=> (GalNAc)1 (GlcNAc)1 (Man)1 (Rib-ol)2 (Xyl)1 (P)3 (Ser/Thr)1. UDP-D-xylose + G13094 <=> UDP + G13095 (R12244, EC 2.4.2.61). Catalysed by alpha-dystroglycan beta1,4-xylosyltransferase: RXYLT1 (104411615).
9) (GalNAc)1 (GlcNAc)1 (Man)1 (Rib-ol)2 (Xyl)1 (P)3 (Ser/Thr)1 <=> (GalNAc)1 (GlcA)1 (GlcNAc)1 (Man)1 (Rib-ol)2 (Xyl)1 (P)3 (Ser/Thr)1. Reaction R12296. No gene is listed for this step.
10) (GalNAc)1 (GlcA)1 (GlcNAc)1 (Man)1 (Rib-ol)2 (Xyl)1 (P)3 (Ser/Thr)1 <=> (GalNAc)1 (GlcA)1 (GlcNAc)1 (Man)1 (Rib-ol)2 (Xyl)2 (P)3 (Ser/Thr)1. G13096 + UDP-D-xylose <=> G13097 + UDP (R12297, EC 2.4.2.-). Catalysed by glycosyltransferase-like protein LARGE: 104401796, 104402155.
11) (GalNAc)1 (GlcA)1 (GlcNAc)1 (Man)1 (Rib-ol)2 (Xyl)2 (P)3 (Ser/Thr)1 <=> (GalNAc)1 (GlcA)2 (GlcNAc)1 (Man)1 (Rib-ol)2 (Xyl)2 (P)3 (Ser/Thr)1. G13097 + UDP-D-glucuronate <=> G13098 + UDP (R12298, EC 2.4.1.-). Catalysed by glycosyltransferase-like protein LARGE: 104401796, 104402155.

[Tetrahydrofolate biosynthesis, GTP => THF (module M00126, partly present)]
1) GTP <=> Formamidopyrimidine nucleoside triphosphate. Reaction R00428 (GCH1), as in step 1 of module M00842.
2) Formamidopyrimidine nucleoside triphosphate <=> 2,5-Diaminopyrimidine nucleoside triphosphate. Reaction R05046 (GCH1), as in step 2 of module M00842.
3) 2,5-Diaminopyrimidine nucleoside triphosphate <=> 2,5-Diamino-6-(5'-triphosphoryl-3',4'-trihydroxy-2'-oxopentyl)-amino-4-oxopyrimidine. Reaction R05048 (GCH1), as in step 3 of module M00842.
4) 2,5-Diamino-6-(5'-triphosphoryl-3',4'-trihydroxy-2'-oxopentyl)-amino-4-oxopyrimidine <=> 7,8-Dihydroneopterin 3'-triphosphate. Reaction R04639 (GCH1), as in step 4 of module M00842.
5) 7,8-Dihydroneopterin 3'-triphosphate <=> Dihydroneopterin phosphate. Reaction R04638. No gene is listed for this step.
6) Dihydroneopterin phosphate <=> 7,8-Dihydroneopterin. Reaction R04621. No gene is listed for this step.
Alternative to steps 5-6: 7,8-Dihydroneopterin 3'-triphosphate <=> 7,8-Dihydroneopterin. 7,8-Dihydroneopterin 3'-triphosphate + 3 H2O <=> 7,8-Dihydroneopterin + 3 Orthophosphate (R04620, EC 3.1.3.1). Catalysed by alkaline phosphatase: ALPL (104405840), ALPI (104407200), 104407202.
7) 7,8-Dihydroneopterin <=> 6-(Hydroxymethyl)-7,8-dihydropterin. Reaction R03504. No gene is listed for this step.
8) 6-(Hydroxymethyl)-7,8-dihydropterin <=> 6-Hydroxymethyl-7,8-dihydropterin diphosphate. Reaction R03503. No gene is listed for this step.
9) From the product of step 7: 6-(Hydroxymethyl)-7,8-dihydropterin <=> Dihydropteroate. Reaction R03066. No gene is listed for this step.
10) From the product of step 8: 6-Hydroxymethyl-7,8-dihydropterin diphosphate <=> Dihydropteroate. Reaction R03067. No gene is listed for this step.
11) Dihydropteroate <=> Dihydrofolate. Reaction R02237. No gene is listed for this step.
12) Dihydrofolate <=> Tetrahydrofolate. Tetrahydrofolate + NAD+ <=> Dihydrofolate + NADH + H+ (R00936, EC 1.5.1.3). Catalysed by dihydrofolate reductase: DHFR (104412395). Alternatively: Tetrahydrofolate + NADP+ <=> Dihydrofolate + NADPH + H+ (R00939, EC 1.5.1.3). Catalysed by dihydrofolate reductase: DHFR.

[Ascorbate biosynthesis, animals, glucose-1P => ascorbate (module M00129, partly present)]
1) D-Glucose 1-phosphate <=> UDP-glucose. Reaction R00289 (UGP2), as in step 3 of module M00549.
2) UDP-glucose <=> UDP-glucuronate. Reaction R00286 (UGDH), as in step 1 of module M00014.
3) UDP-glucuronate <=> beta-D-Glucuronoside. Reaction R01383 (104405476, UGT1A1, 104408818, 104412468), as in step 2 of module M00014.
4) beta-D-Glucuronoside <=> D-Glucuronate. Reaction R01478 (KL), as in step 3 of module M00014.
5) D-Glucuronate <=> L-Gulonate. Reaction R01481 (AKR1A1), as in step 4 of module M00014.
6) L-Gulonate <=> L-Gulono-1,4-lactone. L-Gulono-1,4-lactone + H2O <=> L-Gulonate (R02933, EC 3.1.1.17). Catalysed by gluconolactonase: 104403129, 104403130.
7) L-Gulono-1,4-lactone => Ascorbate. L-Gulono-1,4-lactone + Oxygen <=> L-xylo-Hexulonolactone + Hydrogen peroxide (R03184, EC 1.1.3.8). Catalysed by L-gulonolactone oxidase: 104405264. Then: Ascorbate <=> L-xylo-Hexulonolactone (R00647). Non-enzymatic. Alternatively: L-Gulono-1,4-lactone + Oxygen <=> Ascorbate + Hydrogen peroxide (R10053, EC 1.1.3.8). Catalysed by L-gulonolactone oxidase: 104405264.

[Heme biosynthesis, plants and bacteria, glutamate => heme (module M00121, partly present)]
1) L-Glutamate <=> L-Glutamyl-tRNA(Glu). tRNA(Glu) + L-Glutamate + ATP <=> L-Glutamyl-tRNA(Glu) + Diphosphate + AMP (R05578, EC 6.1.1.17). Catalysed by glutamyl-tRNA synthetase: EARS2 (104399278); bifunctional glutamyl/prolyl-tRNA synthetase: EPRS1 (104399531).
2) L-Glutamyl-tRNA(Glu) <=> (S)-4-Amino-5-oxopentanoate. Reaction R04109. No gene is listed for this step.
3) (S)-4-Amino-5-oxopentanoate <=> 5-Aminolevulinate. Reaction R02272. No gene is listed for this step.
4) 5-Aminolevulinate <=> Porphobilinogen. 2 5-Aminolevulinate <=> Porphobilinogen + 2 H2O (R00036, EC 4.2.1.24). Catalysed by porphobilinogen synthase: ALAD (104411960).
5) Porphobilinogen <=> Hydroxymethylbilane. 4 Porphobilinogen + H2O <=> Hydroxymethylbilane + 4 Ammonia (R00084, EC 2.5.1.61). Catalysed by hydroxymethylbilane synthase: HMBS (104399955).
6) Hydroxymethylbilane <=> Uroporphyrinogen III. Hydroxymethylbilane <=> Uroporphyrinogen III + H2O (R03165, EC 4.2.1.75). Catalysed by uroporphyrinogen-III synthase: UROS (104410482).
7) Uroporphyrinogen III <=> Coproporphyrinogen III. Uroporphyrinogen III <=> Coproporphyrinogen III + 4 CO2 (R03197, EC 4.1.1.37). Catalysed by uroporphyrinogen decarboxylase: UROD (104400049).
8) Coproporphyrinogen III <=> Protoporphyrinogen IX. Coproporphyrinogen III + Oxygen <=> Protoporphyrinogen IX + 2 CO2 + 2 H2O (R03220, EC 1.3.3.3). Catalysed by coproporphyrinogen III oxidase: CPOX (104407930).
9) Protoporphyrinogen IX <=> Protoporphyrin. Reaction R03222 or R09489 or R12605. No gene is listed for this step.
10) Protoporphyrin <=> Heme. Protoporphyrin + Fe2+ <=> Heme + 2 H+ (R00310, EC 4.98.1.1). Catalysed by protoporphyrin/coproporphyrin ferrochelatase: FECH (104399097).

[NAD biosynthesis, tryptophan => quinolinate => NAD (module M00912, partly present)]
1) L-Tryptophan <=> L-Formylkynurenine. Reaction R00678 (TDO2, IDO2), as in step 1 of module M00038.
2) L-Formylkynurenine <=> L-Kynurenine. Reaction R01959 (AFMID), as in step 2 of module M00038.
3) L-Kynurenine <=> 3-Hydroxy-L-kynurenine. Reaction R01960 (KMO), as in step 3 of module M00038.
4) 3-Hydroxy-L-kynurenine <=> 3-Hydroxyanthranilate. Reaction R02668 (KYNU), as in step 4 of module M00038.
5) 3-Hydroxyanthranilate <=> 2-Amino-3-carboxymuconate semialdehyde. Reaction R02665 (HAAO), as in step 5 of module M00038.
6) 2-Amino-3-carboxymuconate semialdehyde <=> Quinolinate. Quinolinate + H2O <=> 2-Amino-3-carboxymuconate semialdehyde (R04293). Non-enzymatic.
7) Quinolinate <=> Nicotinate D-ribonucleotide. Reaction R03348. No gene is listed for this step.
8) Nicotinate D-ribonucleotide <=> Deamino-NAD+. ATP + Nicotinate D-ribonucleotide <=> Diphosphate + Deamino-NAD+ (R03005, EC 2.7.7.1, 2.7.7.18). Catalysed by nicotinamide mononucleotide adenylyltransferase: NMNAT1 (104399323), NMNAT3 (104401755), NMNAT2 (104406706).
9) Deamino-NAD+ <=> NAD+. ATP + Deamino-NAD+ + L-Glutamine + H2O <=> AMP + Diphosphate + NAD+ + L-Glutamate (R00257, EC 6.3.5.1). Catalysed by NAD+ synthase (glutamine-hydrolysing): NADSYN1 (104403476).

[Malonate semialdehyde pathway, propanoyl-CoA => acetyl-CoA (module M00013, partly present)]
1) Propanoyl-CoA <=> Propenoyl-CoA. Electron-transferring flavoprotein + Propanoyl-CoA <=> Reduced electron-transferring flavoprotein + Propenoyl-CoA (R04432, EC 1.3.8.1). Catalysed by butyryl-CoA dehydrogenase: ACADS. Alternatively: Propanoyl-CoA + Oxygen <=> Propenoyl-CoA + Hydrogen peroxide (R12356, EC 1.3.3.6). Catalysed by acyl-CoA oxidase: ACOX1, ACOX3.
2) Propenoyl-CoA <=> 3-Hydroxypropionyl-CoA. 3-Hydroxypropionyl-CoA <=> Propenoyl-CoA + H2O (R03045, EC 4.2.1.17). Catalysed by enoyl-CoA hydratase: ECHS1; enoyl-CoA hydratase / 3-hydroxyacyl-CoA dehydrogenase / 3,2-trans-enoyl-CoA isomerase: EHHADH; enoyl-CoA hydratase / long-chain 3-hydroxyacyl-CoA dehydrogenase: HADHA.
3) 3-Hydroxypropionyl-CoA <=> 3-Hydroxypropanoate. 3-Hydroxypropanoate + CoA <=> 3-Hydroxypropionyl-CoA + H2O (R03158, EC 3.1.2.4). Catalysed by 3-hydroxyisobutyryl-CoA hydrolase: HIBCH (104412863).
4) 3-Hydroxypropanoate <=> 3-Oxopropanoate. Reaction R01608. No gene is listed for this step.
5) 3-Oxopropanoate <=> Acetyl-CoA. 3-Oxopropanoate + CoA + NAD+ <=> Acetyl-CoA + CO2 + NADH + H+ (R00705, EC 1.2.1.18, 1.2.1.27). Catalysed by malonate-semialdehyde dehydrogenase (acetylating) / methylmalonate-semialdehyde dehydrogenase: ALDH6A1 (104410913). Alternatively: 3-Oxopropanoate + CoA + NADP+ <=> Acetyl-CoA + CO2 + NADPH + H+ (R00706, EC 1.2.1.18). Catalysed by malonate-semialdehyde dehydrogenase (acetylating) / methylmalonate-semialdehyde dehydrogenase: ALDH6A1.

[Heparan sulfate degradation (module M00078, partly present)]
1) Heparan sulfate <=> (GlcA)2 (GlcN)1 (GlcNAc)1 (LIdoA)1 (S)4. Heparan sulfate + H2O <=> Heparan sulfate + G13034 (R07811, EC 3.2.1.166). Catalysed by heparanase: HPSE (104406605).
2) (GlcA)2 (GlcN)1 (GlcNAc)1 (LIdoA)1 (S)4 <=> (GlcA)2 (GlcN)1 (GlcNAc)1 (LIdoA)1 (S)3. G13034 + H2O <=> G13035 + Sulfate (R07812, EC 3.1.6.13). Catalysed by iduronate 2-sulfatase: IDS (104405462).
3) (GlcA)2 (GlcN)1 (GlcNAc)1 (LIdoA)1 (S)3 <=> (GlcA)2 (GlcN)1 (GlcNAc)1 (S)3. G13035 + H2O <=> G13036 + L-Iduronic acid (R07813, EC 3.2.1.76). Catalysed by L-iduronidase: IDUA (104404615).
4) (GlcA)2 (GlcN)1 (GlcNAc)1 (S)3 <=> (GlcA)2 (GlcN)1 (GlcNAc)1 (S)2. Reaction R07814. No gene is listed for this step.
5) (GlcA)2 (GlcN)1 (GlcNAc)1 (S)2 <=> (GlcA)2 (GlcNAc)2 (S)2. Acetyl-CoA + G13037 <=> CoA + G13038 (R07815, EC 2.3.1.78). Catalysed by heparan-alpha-glucosaminide N-acetyltransferase: HGSNAT (104404949).
6) (GlcA)2 (GlcNAc)2 (S)2 <=> (GlcA)2 (GlcNAc)1 (S)2. Reaction R07816. No gene is listed for this step.
7) (GlcA)2 (GlcNAc)1 (S)2 <=> (GlcA)2 (GlcNAc)1 (S)1. Reaction R07817. No gene is listed for this step.
8) (GlcA)2 (GlcNAc)1 (S)1 <=> (GlcA)1 (GlcNAc)1 (S)1. Reaction R07818. No gene is listed for this step.
9) (GlcA)1 (GlcNAc)1 (S)1 <=> (GlcA)1 (GlcNAc)1. G09660 + H2O <=> G02632 + Sulfate (R07819, EC 3.1.6.14). Catalysed by N-acetylglucosamine-6-sulfatase: GNS.

[Urea cycle (module M00029, partly present)]
1) Ammonia <=> Carbamoyl phosphate. 2 ATP + Ammonia + CO2 + H2O <=> 2 ADP + Orthophosphate + Carbamoyl phosphate (R00149, EC 6.3.4.16). Catalysed by carbamoyl-phosphate synthase (ammonia): CPS1 (104405431).
2) Carbamoyl phosphate + L-Ornithine <=> L-Citrulline. Carbamoyl phosphate + L-Ornithine <=> Orthophosphate + L-Citrulline (R01398, EC 2.1.3.3). Catalysed by ornithine carbamoyltransferase: 104401136.
3) L-Citrulline + L-Aspartate <=> N-(L-Arginino)succinate. ATP + L-Citrulline + L-Aspartate <=> AMP + Diphosphate + N-(L-Arginino)succinate (R01954, EC 6.3.4.5). Catalysed by argininosuccinate synthase: ASS1 (104404218).
4) N-(L-Arginino)succinate <=> L-Arginine + Fumarate. Reaction R01086. No gene is listed for this step.
5) L-Arginine <=> L-Ornithine + Urea. Reaction R00551 (ARG2), as in step 1 of module M00134.

[O-glycan biosynthesis, mucin type core (module M00056, partly present)]
1) [Protein]-L-serine + UDP-N-acetyl-D-galactosamine <=> Tn antigen. UDP-N-acetyl-D-galactosamine + [Protein]-L-serine <=> UDP + Tn antigen (R05907, EC 2.4.1.41). Catalysed by polypeptide N-acetylgalactosaminyltransferase: GALNT3 (104399996), GALNT4 (104401228), GALNT5 (104401467), 104401998, GALNT7 (104402522), 104403275, GALNT16 (104403491), 104404214, GALNT11 (104405606), GALNT12 (104406253), GALNT14 (104407084), GALNT17 (104407301), GALNT15 (104408462), GALNT1 (104409642), GALNT18 (104410952), GALNT8 (104412447), GALNT2 (104412731), 104413212.
2) Tn antigen <=> Thomsen-Friedenreich antigen. UDP-D-galactose + Tn antigen <=> UDP + Thomsen-Friedenreich antigen (R05908, EC 2.4.1.122). Catalysed by glycoprotein-N-acetylgalactosamine 3-beta-galactosyltransferase: C1GALT1 (104399383); C1GALT1-specific chaperone 1: C1GALT1C1 (104406089).
3) Thomsen-Friedenreich antigen <=> (Gal)1 (GalNAc)1 (GlcNAc)1 (Ser/Thr)1. UDP-N-acetyl-D-glucosamine + Thomsen-Friedenreich antigen <=> UDP + G00025 (R05912, EC 2.4.1.102). Catalysed by beta-1,3-galactosyl-O-glycosyl-glycoprotein beta-1,6-N-acetylglucosaminyltransferase: GCNT1 (104413060); beta-1,6-N-acetylglucosaminyltransferase 4: GCNT4 (104405203).
4) From the product of step 1: Tn antigen <=> (GalNAc)1 (GlcNAc)1 (Ser/Thr)1. Reaction R05909. No gene is listed for this step.
5) (GalNAc)1 (GlcNAc)1 (Ser/Thr)1 <=> (GalNAc)1 (GlcNAc)2 (Ser/Thr)1. Reaction R05915. No gene is listed for this step.
6) From the product of step 1: Tn antigen <=> (GalNAc)1 (GlcNAc)1 (Ser/Thr)1. UDP-N-acetyl-D-glucosamine + Tn antigen <=> UDP + G00031 (R05910, EC 2.4.1.102). Catalysed by beta-1,3-galactosyl-O-glycosyl-glycoprotein beta-1,6-N-acetylglucosaminyltransferase: GCNT1.

[Catecholamine biosynthesis, tyrosine => dopamine => noradrenaline => adrenaline (module M00042, partly present)]
1) L-Tyrosine <=> 3,4-Dihydroxy-L-phenylalanine. L-Tyrosine + Oxygen <=> 3,4-Dihydroxy-L-phenylalanine + H2O (R00731, EC 1.14.18.1). Catalysed by tyrosinase: TYR (104405533). Alternatively: Tetrahydrobiopterin + L-Tyrosine + Oxygen <=> 3,4-Dihydroxy-L-phenylalanine + Dihydrobiopterin + H2O (R01815, EC 1.14.16.2). Catalysed by tyrosine 3-monooxygenase: 104404096, 104404956.
2) 3,4-Dihydroxy-L-phenylalanine <=> Dopamine. 3,4-Dihydroxy-L-phenylalanine <=> Dopamine + CO2 (R02080, EC 4.1.1.28). Catalysed by aromatic-L-amino-acid/L-tryptophan decarboxylase: DDC (104413011).
3) Dopamine <=> L-Noradrenaline. Dopamine + 2 Ascorbate + Oxygen <=> L-Noradrenaline + 2 Monodehydroascorbate + H2O (R02535, EC 1.14.17.1). Catalysed by dopamine beta-monooxygenase: DBH (104413882).
4) L-Noradrenaline <=> L-Adrenaline. Reaction R02533. No gene is listed for this step.

[C5 isoprenoid biosynthesis, mevalonate pathway (module M00095, partly present)]
1) Acetyl-CoA <=> Acetoacetyl-CoA. Reaction R00238 (ACAT2, ACAT1, ACAA2, HADHB, ACAA1), as in step 28 of module M00087.
2) Acetoacetyl-CoA + Acetyl-CoA <=> (S)-3-Hydroxy-3-methylglutaryl-CoA. (S)-3-Hydroxy-3-methylglutaryl-CoA + CoA <=> Acetyl-CoA + H2O + Acetoacetyl-CoA (R01978, EC 2.3.3.10). Catalysed by hydroxymethylglutaryl-CoA synthase: HMGCS1 (104407351), HMGCS2 (104413131).
3) (S)-3-Hydroxy-3-methylglutaryl-CoA <=> (R)-Mevalonate. (R)-Mevalonate + CoA + 2 NADP+ <=> (S)-3-Hydroxy-3-methylglutaryl-CoA + 2 NADPH + 2 H+ (R02082, EC 1.1.1.34). Catalysed by hydroxymethylglutaryl-CoA reductase (NADPH): HMGCR (104399950).
4) (R)-Mevalonate <=> (R)-5-Phosphomevalonate. ATP + (R)-Mevalonate <=> ADP + (R)-5-Phosphomevalonate (R02245, EC 2.7.1.36). Catalysed by mevalonate kinase: MVK (104402911).
5) (R)-5-Phosphomevalonate <=> (R)-5-Diphosphomevalonate. Reaction R03245. No gene is listed for this step.
6) (R)-5-Diphosphomevalonate <=> Isopentenyl diphosphate. Reaction R01121. No gene is listed for this step.
7) Isopentenyl diphosphate <=> Dimethylallyl diphosphate. Reaction R01123. No gene is listed for this step.

[Dermatan sulfate degradation (module M00076, partly present)]
1) Dermatan sulfate <=> (GalNAc)2 (GlcA)1 (LIdoA)1 (S)3. Reaction R07820. No gene is listed for this step.
2) (GalNAc)2 (GlcA)1 (LIdoA)1 (S)3 <=> (GalNAc)2 (GlcA)1 (LIdoA)1 (S)2. G13041 + H2O <=> G13042 + Sulfate (R07821, EC 3.1.6.13). Catalysed by iduronate 2-sulfatase: IDS.
3) (GalNAc)2 (GlcA)1 (LIdoA)1 (S)2 <=> (GalNAc)2 (GlcA)1 (S)2. G13042 + H2O <=> G12336 + L-Iduronic acid (R07822, EC 3.2.1.76). Catalysed by L-iduronidase: IDUA.
4) (GalNAc)2 (GlcA)1 (S)2 <=> (GalNAc)2 (GlcA)1 (S)1. G12336 + H2O <=> G13043 + Sulfate (R07823, EC 3.1.6.12). Catalysed by arylsulfatase B: ARSB (104404155).
5) (GalNAc)2 (GlcA)1 (S)1 <=> DWA-2. G13043 + H2O <=> DWA-2 + N-Acetylgalactosamine (R07824, EC 3.2.1.35). Catalysed by hyaluronoglucosaminidase: 104400290, 104402303, 104407594, SPAM1 (104412948).

[C19-Steroid hormone biosynthesis (androgen backdoor pathway), pregnenolone => androsterone => dihydrotestosterone (module M00977, partly present)]
1) Pregnenolone <=> 17alpha-Hydroxypregnenolone. Reaction R03783 (104400042), as in step 1 of module M00110.
2) 17alpha-Hydroxypregnenolone <=> 17alpha-Hydroxyprogesterone. 17alpha-Hydroxypregnenolone + NAD+ <=> 17alpha-Hydroxyprogesterone + NADH + H+ (R03327, EC 1.1.1.145, 5.3.3.1). Catalysed by 3beta-hydroxy-Delta5-steroid dehydrogenase / steroid Delta-isomerase: 104410259.
3) 17alpha-Hydroxyprogesterone <=> 5alpha-Pregnan-17alpha-ol-3,20-dione. 5alpha-Pregnan-17alpha-ol-3,20-dione + NADP+ <=> 17alpha-Hydroxyprogesterone + NADPH + H+ (R13215, EC 1.3.1.22). Catalysed by 3-oxo-5-alpha-steroid 4-dehydrogenase 1: SRD5A1.
4) 5alpha-Pregnan-17alpha-ol-3,20-dione <=> 5alpha-Pregnane-3alpha,17alpha-diol-20-one. Reaction R13216 or R13217. No gene is listed for this step.
5) 5alpha-Pregnane-3alpha,17alpha-diol-20-one <=> Androsterone. 5alpha-Pregnane-3alpha,17alpha-diol-20-one + [Reduced NADPH---hemoprotein reductase] + Oxygen <=> Androsterone + Acetate + [Oxidized NADPH---hemoprotein reductase] + H2O (R13218, EC 1.14.14.32). Catalysed by steroid 17alpha-monooxygenase / 17alpha-hydroxyprogesterone deacetylase: 104400042.
6) Androsterone <=> Androstan-3alpha,17beta-diol. Reaction R13039 or R13219. No gene is listed for this step.
7) Androstan-3alpha,17beta-diol <=> Dihydrotestosterone. Reaction R04330 or R08963. No gene is listed for this step.

[Ornithine-ammonia cycle (module M00978, partly present)]
1) Ammonia <=> L-Glutamine. ATP + L-Glutamate + Ammonia <=> ADP + Orthophosphate + L-Glutamine (R00253, EC 6.3.1.2). Catalysed by glutamine synthetase: GLUL (104406935), 104413085.
2) L-Glutamine <=> Carbamoyl phosphate. 2 ATP + L-Glutamine + HCO3- + H2O <=> 2 ADP + Orthophosphate + L-Glutamate + Carbamoyl phosphate (R00575, EC 6.3.5.5). Catalysed by carbamoyl-phosphate synthase / aspartate carbamoyltransferase / dihydroorotase: CAD (104404545).
3) Carbamoyl phosphate <=> L-Citrulline. Reaction R01398 (104401136), as in step 2 of module M00029.
4) L-Citrulline <=> N-(L-Arginino)succinate. Reaction R01954 (ASS1), as in step 3 of module M00029.
5) N-(L-Arginino)succinate <=> L-Arginine. Reaction R01086. No gene is listed for this step.
6) L-Arginine <=> CO2 + Ammonia. Reaction R13308. No gene is listed for this step.
